Folate biosynthesis in Yarrowia lipolytica
Subsystem of v4.1.2 (JBiaggi/GECKO), a genome-scale metabolic model of Yarrowia lipolytica. It holds 15 reactions and 8 genes.

reaction | equation | compartment | EC | gene rule | PMID
y000066: 4-amino-4-deoxychorismate synthase | 1438.32 prot_Q6CHS7 + chorismate + L-glutamine → 4-amino-4-deoxychorismate + L-glutamate | cytoplasm | 2.6.1.85 | YALI0A05379g | -
y000346: dihydrofolate synthase | 1003.59 prot_Q6CHD4 + 7,8-dihydropteroate + ATP + L-glutamate → ADP + dihydrofolic acid + H+ + phosphate | cytoplasm | 6.3.2.12 | YALI0A10032g | 11731153
y000344: dihydrofolate reductase | 0.0270973 prot_Q6CC38 + dihydrofolic acid + H+ + NADPH → NADP(+) + THF | cytoplasm | 1.5.1.3 | YALI0C12771g | -
y001031_EXP_1: tetrahydrofolate:L-glutamate gamma-ligase (ADP-forming) | 1003.59 prot_Q6CHD4 + ATP + L-glutamate + THF → 5,6,7,8-tetrahydrofolyl-L-glutamic acid + ADP + H+ + phosphate | cytoplasm | 6.3.2.17 | YALI0A10032g | 10799479, 21190580
y001031_REV_EXP_1: tetrahydrofolate:L-glutamate gamma-ligase (ADP-forming) (reversible) | 1003.59 prot_Q6CHD4 + 5,6,7,8-tetrahydrofolyl-L-glutamic acid + ADP + H+ + phosphate → ATP + L-glutamate + THF | cytoplasm | 6.3.2.17 | YALI0A10032g | 10799479, 21190580
y001031_EXP_2: tetrahydrofolate:L-glutamate gamma-ligase (ADP-forming) | 7.48625 prot_Q6C4Q7 + ATP + L-glutamate + THF → 5,6,7,8-tetrahydrofolyl-L-glutamic acid + ADP + H+ + phosphate | cytoplasm | 6.3.2.17 | YALI0E24497g | 10799479, 21190580
y001031_REV_EXP_2: tetrahydrofolate:L-glutamate gamma-ligase (ADP-forming) (reversible) | 7.48625 prot_Q6C4Q7 + 5,6,7,8-tetrahydrofolyl-L-glutamic acid + ADP + H+ + phosphate → ATP + L-glutamate + THF | cytoplasm | 6.3.2.17 | YALI0E24497g | 10799479, 21190580
y000345: dihydrofolate reductase | 0.0270973 prot_Q6CC38 [cytoplasm] + dihydrofolic acid [mitochondrion] + H+ [mitochondrion] + NADPH [mitochondrion] → NADP(+) [mitochondrion] + THF [mitochondrion] | several | 1.5.1.3 | YALI0C12771g | -
y000347: dihydroneopterin aldolase | 284.472 prot_Q6CI15 [cytoplasm] + 7,8-dihydroneopterin [mitochondrion] → 2-amino-6-(hydroxymethyl)-7,8-dihydropteridin-4-ol [mitochondrion] + glycolaldehyde [mitochondrion] | several | 2.5.1.15, 2.7.6.3, 4.1.2.25 | YALI0A02541g | -
y000017: 2-amino-4-hydroxy-6-hydroxymethyldihydropteridine diphosphokinase | 137.216 prot_Q6CI15 [cytoplasm] + 2-amino-6-(hydroxymethyl)-7,8-dihydropteridin-4-ol [mitochondrion] + ATP [mitochondrion] → (2-amino-4-hydroxy-7,8-dihydropteridin-6-yl)methyl trihydrogen diphosphate [mitochondrion] + AMP [mitochondrion] + H+ [mitochondrion] | several | 2.5.1.15, 2.7.6.3, 4.1.2.25 | YALI0A02541g | -
y000351: dihydropteroate synthase | 214.006 prot_Q6CI15 [cytoplasm] + (2-amino-4-hydroxy-7,8-dihydropteridin-6-yl)methyl trihydrogen diphosphate [mitochondrion] + 4-aminobenzoate [mitochondrion] → 7,8-dihydropteroate [mitochondrion] + diphosphate [mitochondrion] | several | 2.5.1.15, 2.7.6.3, 4.1.2.25 | YALI0A02541g | -
y000350: dihydropteroate synthase | 214.006 prot_Q6CI15 [cytoplasm] + 2-amino-6-(hydroxymethyl)-7,8-dihydropteridin-4-ol [mitochondrion] + 4-aminobenzoate [mitochondrion] → 7,8-dihydropteroate [mitochondrion] + H2O [mitochondrion] | several | 2.5.1.15, 2.7.6.3, 4.1.2.25 | YALI0A02541g | -
y000524: GTP cyclohydrolase I | 241.652 prot_Q6CHC2 + GTP + H2O → 7,8-dihydroneopterin 3'-triphosphate + formate + H+ | cytoplasm | 3.5.4.16 | YALI0A10310g | -
y000188: alkaline phosphatase (dihydroneopterin) | 0.000606272 prot_Q6C1F6 + 7,8-dihydroneopterin 3'-triphosphate + 3 H2O → 7,8-dihydroneopterin + 2 H+ + 3 phosphate | cytoplasm | 3.1.3.1, 3.1.3.54, 3.1.7.6 | YALI0F16709g | -
y000525: GTP cyclohydrolase II | 0.022302 prot_Q6C7A9 + GTP + 3 H2O → 2,5-diamino-4-hydroxy-6-(5-phosphoribosylamino)pyrimidine + diphosphate + formate + 2 H+ | cytoplasm | 3.5.4.25 | YALI0E02288g | -